# Metabolic pathways - Haliotis rubra (blacklip abalone) (part 3 of 12)
KEGG pathway hrj01100
Organism: Haliotis rubra (blacklip abalone) (Eukaryotes > Animals > other Protostomes > Mollusks)
Derived from the reference map by orthology, which does not show that the pathway is active here.

## NAD biosynthesis, tryptophan => quinolinate => NAD (module M00912, complete in this genome)
3) L-Kynurenine <=> 3-Hydroxy-L-kynurenine. L-Kynurenine + Oxygen + NADPH + H+ <=> 3-Hydroxy-L-kynurenine + NADP+ + H2O (R01960, EC 1.14.13.9). Catalysed by kynurenine 3-monooxygenase: 124272883.
4) 3-Hydroxy-L-kynurenine <=> 3-Hydroxyanthranilate. 3-Hydroxy-L-kynurenine + H2O <=> 3-Hydroxyanthranilate + L-Alanine (R02668, EC 3.7.1.3). Catalysed by kynureninase: 124270710.
5) 3-Hydroxyanthranilate <=> 2-Amino-3-carboxymuconate semialdehyde. 3-Hydroxyanthranilate + Oxygen <=> 2-Amino-3-carboxymuconate semialdehyde (R02665, EC 1.13.11.6). Catalysed by 3-hydroxyanthranilate 3,4-dioxygenase: 124261524.
6) 2-Amino-3-carboxymuconate semialdehyde <=> Quinolinate. Quinolinate + H2O <=> 2-Amino-3-carboxymuconate semialdehyde (R04293). Non-enzymatic.
7) Quinolinate <=> Nicotinate D-ribonucleotide. Nicotinate D-ribonucleotide + Diphosphate + CO2 <=> Quinolinate + 5-Phospho-alpha-D-ribose 1-diphosphate (R03348, EC 2.4.2.19). Catalysed by nicotinate-nucleotide pyrophosphorylase (carboxylating): 124288907.
8) Nicotinate D-ribonucleotide <=> Deamino-NAD+. ATP + Nicotinate D-ribonucleotide <=> Diphosphate + Deamino-NAD+ (R03005, EC 2.7.7.1, 2.7.7.18). Catalysed by nicotinamide mononucleotide adenylyltransferase: 124279493.
9) Deamino-NAD+ <=> NAD+. ATP + Deamino-NAD+ + L-Glutamine + H2O <=> AMP + Diphosphate + NAD+ + L-Glutamate (R00257, EC 6.3.5.1). Catalysed by NAD+ synthase (glutamine-hydrolysing): 124290613.

## Ubiquinone biosynthesis, eukaryotes, 4-hydroxybenzoate + polyprenyl-PP => ubiquinone (module M00128, complete in this genome)
1) 4-Hydroxybenzoate + all-trans-Polyprenyl diphosphate <=> 4-Hydroxy-3-polyprenylbenzoate. all-trans-Polyprenyl diphosphate + 4-Hydroxybenzoate <=> 4-Hydroxy-3-polyprenylbenzoate + Diphosphate (R05000, EC 2.5.1.39). Catalysed by 4-hydroxybenzoate polyprenyltransferase: 124286074.
2) 4-Hydroxy-3-polyprenylbenzoate <=> 3,4-Dihydroxy-5-polyprenylbenzoate. 4-Hydroxy-3-polyprenylbenzoate + 2 Reduced [2Fe-2S] ferredoxin + Oxygen + 2 H+ <=> 3,4-Dihydroxy-5-polyprenylbenzoate + 2 Oxidized [2Fe-2S] ferredoxin + H2O (R08770, EC 1.14.15.45). Catalysed by 4-hydroxy-3-polyprenylbenzoate 5-hydroxylase / 2-methoxy-6-polyprenylphenol 4-hydroxylase: 124267155.
3) 3,4-Dihydroxy-5-polyprenylbenzoate <=> 3-Methoxy-4-hydroxy-5-polyprenylbenzoate. 3,4-Dihydroxy-5-polyprenylbenzoate + S-Adenosyl-L-methionine <=> 3-Methoxy-4-hydroxy-5-polyprenylbenzoate + S-Adenosyl-L-homocysteine (R08771, EC 2.1.1.114). Catalysed by polyprenyldihydroxybenzoate methyltransferase / 3-demethylubiquinol 3-O-methyltransferase: 124281716.
4) 3-Methoxy-4-hydroxy-5-polyprenylbenzoate <=> 2-Polyprenyl-6-methoxyphenol. 3-Methoxy-4-hydroxy-5-polyprenylbenzoate <=> 2-Polyprenyl-6-methoxyphenol + CO2 (R08772, EC 4.1.1.130). Catalysed by 4-hydroxy-3-methoxy-5-polyprenylbenzoate decarboxylase: 124269871.
5) 2-Polyprenyl-6-methoxyphenol <=> 2-Methoxy-6-all-trans-polyprenyl-1,4-benzoquinol. 2-Polyprenyl-6-methoxyphenol + 2 Reduced [2Fe-2S] ferredoxin + Oxygen + 2 H+ <=> 2-Methoxy-6-all-trans-polyprenyl-1,4-benzoquinol + 2 Oxidized [2Fe-2S] ferredoxin + H2O (R13426, EC 1.14.15.46). Catalysed by 4-hydroxy-3-polyprenylbenzoate 5-hydroxylase / 2-methoxy-6-polyprenylphenol 4-hydroxylase: 124267155.
6) 2-Methoxy-6-all-trans-polyprenyl-1,4-benzoquinol <=> 5-Methoxy-2-methyl-3-(all-trans-polyprenyl)benzene-1,4-diol. S-Adenosyl-L-methionine + 2-Methoxy-6-all-trans-polyprenyl-1,4-benzoquinol <=> S-Adenosyl-L-homocysteine + 5-Methoxy-2-methyl-3-(all-trans-polyprenyl)benzene-1,4-diol (R09737, EC 2.1.1.201). Catalysed by 2-methoxy-6-polyprenyl-1,4-benzoquinol methylase: 124264159.
7) 5-Methoxy-2-methyl-3-(all-trans-polyprenyl)benzene-1,4-diol => 2-Polyprenyl-3-methyl-6-methoxy-1,4-benzoquinone. Reaction R13456. No gene is listed for this step.
8) 2-Polyprenyl-3-methyl-6-methoxy-1,4-benzoquinone <=> 2-Polyprenyl-3-methyl-5-hydroxy-6-methoxy-1,4-benzoquinone. 2-Polyprenyl-3-methyl-6-methoxy-1,4-benzoquinone + NADH + Oxygen <=> 2-Polyprenyl-3-methyl-5-hydroxy-6-methoxy-1,4-benzoquinone + NAD+ + H2O (R13408, EC 1.14.13.253). Catalysed by 3-demethoxyubiquinone 3-hydroxylase (NADH): 124263798.
9) 2-Polyprenyl-3-methyl-5-hydroxy-6-methoxy-1,4-benzoquinone <=> Ubiquinone. 2-Polyprenyl-3-methyl-5-hydroxy-6-methoxy-1,4-benzoquinone + S-Adenosyl-L-methionine <=> Ubiquinone + S-Adenosyl-L-homocysteine (R08781, EC 2.1.1.64). Catalysed by polyprenyldihydroxybenzoate methyltransferase / 3-demethylubiquinol 3-O-methyltransferase: 124281716.

## Tryptophan metabolism, tryptophan => kynurenine => 2-aminomuconate (module M00038, complete in this genome)
1) L-Tryptophan <=> L-Formylkynurenine. Reaction R00678 (124273671, 124273678, 124277558, 124279445, 124256228, 124256245, 124287374, 124287429), as in step 1 of module M00912.
2) L-Formylkynurenine <=> L-Kynurenine. Reaction R01959 (124257937, 124257953), as in step 2 of module M00912.
3) L-Kynurenine <=> 3-Hydroxy-L-kynurenine. Reaction R01960 (124272883), as in step 3 of module M00912.
4) 3-Hydroxy-L-kynurenine <=> 3-Hydroxyanthranilate. Reaction R02668 (124270710), as in step 4 of module M00912.
5) 3-Hydroxyanthranilate <=> 2-Amino-3-carboxymuconate semialdehyde. Reaction R02665 (124261524), as in step 5 of module M00912.
6) 2-Amino-3-carboxymuconate semialdehyde <=> 2-Aminomuconate semialdehyde. 2-Amino-3-carboxymuconate semialdehyde <=> 2-Aminomuconate semialdehyde + CO2 (R04323, EC 4.1.1.45). Catalysed by aminocarboxymuconate-semialdehyde decarboxylase: 124253815.
7) 2-Aminomuconate semialdehyde <=> 2-Aminomuconate. 2-Aminomuconate semialdehyde + NAD+ + H2O <=> 2-Aminomuconate + H+ + NADH (R03889, EC 1.2.1.32). Catalysed by aminomuconate-semialdehyde dehydrogenase: 124288500.

## Pyrimidine degradation, uracil => beta-alanine, thymine => 3-aminoisobutanoate (module M00046, complete in this genome)
1) Uracil <=> 5,6-Dihydrouracil. 5,6-Dihydrouracil + NADP+ <=> Uracil + NADPH + H+ (R00978, EC 1.3.1.2). Catalysed by dihydropyrimidine dehydrogenase (NADP+): 124285860.
2) 5,6-Dihydrouracil <=> 3-Ureidopropionate. 5,6-Dihydrouracil + H2O <=> 3-Ureidopropionate (R02269, EC 3.5.2.2). Catalysed by dihydropyrimidinase: 124283962.
3) 3-Ureidopropionate <=> beta-Alanine. 3-Ureidopropionate + H2O <=> beta-Alanine + CO2 + Ammonia (R00905, EC 3.5.1.6). Catalysed by beta-ureidopropionase: 124286957.
4) New starting compound: Thymine <=> (R)-5,6-Dihydrothymine. (R)-5,6-Dihydrothymine + NADP+ <=> Thymine + NADPH + H+ (R01415, EC 1.3.1.2). Catalysed by dihydropyrimidine dehydrogenase (NADP+): 124285860.
5) (R)-5,6-Dihydrothymine <=> (R)-3-Ureidoisobutyrate. (R)-5,6-Dihydrothymine + H2O <=> (R)-3-Ureidoisobutyrate (R03055, EC 3.5.2.2). Catalysed by dihydropyrimidinase: 124283962.
6) (R)-3-Ureidoisobutyrate <=> (R)-3-Amino-2-methylpropanoate. (R)-3-Ureidoisobutyrate + H2O <=> (R)-3-Amino-2-methylpropanoate + CO2 + Ammonia (R04666, EC 3.5.1.6). Catalysed by beta-ureidopropionase: 124286957.

## Tyrosine degradation, tyrosine => homogentisate (module M00044, complete in this genome)
1) L-Tyrosine <=> 3-(4-Hydroxyphenyl)pyruvate. L-Tyrosine + 2-Oxoglutarate <=> 3-(4-Hydroxyphenyl)pyruvate + L-Glutamate (R00734, EC 2.6.1.1, 2.6.1.5). Catalysed by tyrosine aminotransferase: 124292185; aspartate aminotransferase, cytoplasmic: 124267285; aspartate aminotransferase, mitochondrial: 124290145. Alternatively: L-Tyrosine + H2O + Oxygen <=> 3-(4-Hydroxyphenyl)pyruvate + Ammonia + Hydrogen peroxide (R00729, EC 1.4.3.2). Catalysed by L-amino-acid oxidase: 124262556, 124276867, 124281648, 124288113, 124288116, 124291771, 124291796.
2) 3-(4-Hydroxyphenyl)pyruvate <=> Homogentisate. 3-(4-Hydroxyphenyl)pyruvate + Oxygen <=> Homogentisate + CO2 (R02521, EC 1.13.11.27). Catalysed by 4-hydroxyphenylpyruvate dioxygenase: 124271463.
3) Homogentisate <=> 4-Maleylacetoacetate. Homogentisate + Oxygen <=> 4-Maleylacetoacetate (R02519, EC 1.13.11.5). Catalysed by homogentisate 1,2-dioxygenase: 124288855.
4) 4-Maleylacetoacetate <=> 4-Fumarylacetoacetate (R03181, EC 5.2.1.2). Catalysed by maleylacetoacetate isomerase: 124261516, 124285394.
5) 4-Fumarylacetoacetate <=> Acetoacetate + Fumarate. Acetoacetate + Fumarate <=> 4-Fumarylacetoacetate + H2O (R01364, EC 3.7.1.2). Catalysed by fumarylacetoacetase: 124286275.

## Tetrahydrobiopterin biosynthesis, GTP => BH4 (module M00842, complete in this genome)
1) GTP <=> Formamidopyrimidine nucleoside triphosphate. GTP + H2O <=> Formamidopyrimidine nucleoside triphosphate (R00428, EC 3.5.4.16). Catalysed by GTP cyclohydrolase IA: 124256139.
2) Formamidopyrimidine nucleoside triphosphate <=> 2,5-Diaminopyrimidine nucleoside triphosphate. Formamidopyrimidine nucleoside triphosphate + H2O <=> 2,5-Diaminopyrimidine nucleoside triphosphate + Formate (R05046, EC 3.5.4.16). Catalysed by GTP cyclohydrolase IA: 124256139.
3) 2,5-Diaminopyrimidine nucleoside triphosphate <=> 2,5-Diamino-6-(5'-triphosphoryl-3',4'-trihydroxy-2'-oxopentyl)-amino-4-oxopyrimidine (R05048, EC 3.5.4.16). Catalysed by GTP cyclohydrolase IA: 124256139.
4) 2,5-Diamino-6-(5'-triphosphoryl-3',4'-trihydroxy-2'-oxopentyl)-amino-4-oxopyrimidine <=> 7,8-Dihydroneopterin 3'-triphosphate. 7,8-Dihydroneopterin 3'-triphosphate + H2O <=> 2,5-Diamino-6-(5'-triphosphoryl-3',4'-trihydroxy-2'-oxopentyl)-amino-4-oxopyrimidine (R04639, EC 3.5.4.16). Catalysed by GTP cyclohydrolase IA: 124256139.
5) 7,8-Dihydroneopterin 3'-triphosphate <=> 6-Pyruvoyltetrahydropterin. 7,8-Dihydroneopterin 3'-triphosphate <=> 6-Pyruvoyltetrahydropterin + Triphosphate (R04286, EC 4.2.3.12). Catalysed by 6-pyruvoyltetrahydropterin/6-carboxytetrahydropterin synthase: 124265710, 124271540.
6) 6-Pyruvoyltetrahydropterin <=> Tetrahydrobiopterin. Tetrahydrobiopterin + 2 NADP+ <=> 6-Pyruvoyltetrahydropterin + 2 NADPH + 2 H+ (R08208, EC 1.1.1.153). Catalysed by sepiapterin reductase: 124258582, 124258583, 124292287.

## Pyrimidine deoxyribonucleotide biosynthesis, UDP => dTTP (module M00938, complete in this genome)
1) UDP <=> dUDP. Reaction R02018 (124253895, 124285857), as in step 7 of module M00053.
2) dUDP <=> dUTP. Reaction R02331 (124253464, 124270810, 124284023, 124287654), as in step 8 of module M00053.
3) dUTP <=> dUMP. dUTP + H2O <=> dUMP + Diphosphate (R02100, EC 3.6.1.23). Catalysed by dUTP diphosphatase: 124258172, 124258173.
4) dUMP <=> dTMP. dUMP + 5,10-Methylenetetrahydrofolate <=> Dihydrofolate + dTMP (R02101, EC 2.1.1.45). Catalysed by thymidylate synthase: 124258452.
5) dTMP <=> dTDP. ATP + dTMP <=> ADP + dTDP (R02094, EC 2.7.4.9). Catalysed by dTMP kinase: 124262786.
6) dTDP <=> dTTP. ATP + dTDP <=> ADP + dTTP (R02093, EC 2.7.4.6). Catalysed by nucleoside-diphosphate kinase: 124253464, 124270810, 124284023; adenylate/nucleoside-diphosphate kinase: 124287654.

## Urea cycle (module M00029, complete in this genome)
1) Ammonia <=> Carbamoyl phosphate. 2 ATP + Ammonia + CO2 + H2O <=> 2 ADP + Orthophosphate + Carbamoyl phosphate (R00149, EC 6.3.4.16). Catalysed by carbamoyl-phosphate synthase (ammonia): 124262534.
2) Carbamoyl phosphate + L-Ornithine <=> L-Citrulline. Carbamoyl phosphate + L-Ornithine <=> Orthophosphate + L-Citrulline (R01398, EC 2.1.3.3). Catalysed by ornithine carbamoyltransferase: 124263161.
3) L-Citrulline + L-Aspartate <=> N-(L-Arginino)succinate. ATP + L-Citrulline + L-Aspartate <=> AMP + Diphosphate + N-(L-Arginino)succinate (R01954, EC 6.3.4.5). Catalysed by argininosuccinate synthase: 124257835.
4) N-(L-Arginino)succinate <=> L-Arginine + Fumarate. N-(L-Arginino)succinate <=> Fumarate + L-Arginine (R01086, EC 4.3.2.1). Catalysed by argininosuccinate lyase: 124258957.
5) L-Arginine <=> L-Ornithine + Urea. L-Arginine + H2O <=> L-Ornithine + Urea (R00551, EC 3.5.3.1). Catalysed by arginase: 124280061.

## Pyrimidine ribonucleotide biosynthesis, UMP => UDP/UTP,CDP/CTP (module M00052, complete in this genome)
1) UMP <=> UDP. ATP + UMP <=> ADP + UDP (R00158, EC 2.7.4.14). Catalysed by UMP-CMP kinase: 124272813; UMP-CMP kinase 2, mitochondrial: 124278207.
2) UDP <=> UTP. ATP + UDP <=> ADP + UTP (R00156, EC 2.7.4.6). Catalysed by nucleoside-diphosphate kinase: 124253464, 124270810, 124284023; adenylate/nucleoside-diphosphate kinase: 124287654.
3) UTP <=> CTP. ATP + UTP + Ammonia <=> ADP + Orthophosphate + CTP (R00571, EC 6.3.4.2). Catalysed by CTP synthase: 124254591. Alternatively: ATP + UTP + L-Glutamine + H2O <=> ADP + Orthophosphate + CTP + L-Glutamate (R00573, EC 6.3.4.2). Catalysed by CTP synthase: 124254591.
4) CTP <=> CDP. ATP + CDP <=> ADP + CTP (R00570, EC 2.7.4.6). Catalysed by nucleoside-diphosphate kinase: 124253464, 124270810, 124284023; adenylate/nucleoside-diphosphate kinase: 124287654.

## C1-unit interconversion, eukaryotes (module M00141, complete in this genome)
1) Tetrahydrofolate <=> 5,10-Methylenetetrahydrofolate. 5,10-Methylenetetrahydrofolate + Glycine + H2O <=> Tetrahydrofolate + L-Serine (R00945, EC 2.1.2.1). Catalysed by glycine hydroxymethyltransferase: 124281429, 124284702.
2) 5,10-Methylenetetrahydrofolate <=> 5,10-Methenyltetrahydrofolate. 5,10-Methylenetetrahydrofolate + NADP+ <=> 5,10-Methenyltetrahydrofolate + NADPH (R01220, EC 1.5.1.5). Catalysed by methylenetetrahydrofolate dehydrogenase (NADP+) / methenyltetrahydrofolate cyclohydrolase / formyltetrahydrofolate synthetase: 124287361. Alternatively: 5,10-Methylenetetrahydrofolate + NAD+ <=> 5,10-Methenyltetrahydrofolate + NADH (R01218, EC 1.5.1.15). Catalysed by methylenetetrahydrofolate dehydrogenase(NAD+) / 5,10-methenyltetrahydrofolate cyclohydrolase: 124271202.
3) 5,10-Methenyltetrahydrofolate <=> 10-Formyltetrahydrofolate. 5,10-Methenyltetrahydrofolate + H2O <=> 10-Formyltetrahydrofolate + H+ (R01655, EC 3.5.4.9). Catalysed by methylenetetrahydrofolate dehydrogenase (NADP+) / methenyltetrahydrofolate cyclohydrolase / formyltetrahydrofolate synthetase: 124287361; methylenetetrahydrofolate dehydrogenase(NAD+) / 5,10-methenyltetrahydrofolate cyclohydrolase: 124271202.
4) 10-Formyltetrahydrofolate <=> Tetrahydrofolate. Tetrahydrofolate + Formate + ATP <=> ADP + Orthophosphate + 10-Formyltetrahydrofolate (R00943, EC 6.3.4.3). Catalysed by methylenetetrahydrofolate dehydrogenase (NADP+) / methenyltetrahydrofolate cyclohydrolase / formyltetrahydrofolate synthetase: 124287361.

## Coenzyme A biosynthesis, pantothenate => CoA (module M00120, complete in this genome)
1) Pantothenate <=> D-4'-Phosphopantothenate. ATP + Pantothenate <=> ADP + D-4'-Phosphopantothenate (R03018, EC 2.7.1.33). Catalysed by type II pantothenate kinase: 124267520.
2) D-4'-Phosphopantothenate <=> (R)-4'-Phosphopantothenoyl-L-cysteine. ATP + D-4'-Phosphopantothenate + L-Cysteine <=> AMP + Diphosphate + (R)-4'-Phosphopantothenoyl-L-cysteine (R04230, EC 6.3.2.51). Catalysed by phosphopantothenate---cysteine ligase (ATP): 124288547.
3) (R)-4'-Phosphopantothenoyl-L-cysteine <=> Pantetheine 4'-phosphate. (R)-4'-Phosphopantothenoyl-L-cysteine <=> Pantetheine 4'-phosphate + CO2 (R03269, EC 4.1.1.36). Catalysed by phosphopantothenoylcysteine decarboxylase: 124261255.
4) Pantetheine 4'-phosphate <=> Dephospho-CoA. ATP + Pantetheine 4'-phosphate <=> Diphosphate + Dephospho-CoA (R03035, EC 2.7.7.3). Catalysed by phosphopantetheine adenylyltransferase / dephospho-CoA kinase: 124292231.
5) Dephospho-CoA <=> CoA. ATP + Dephospho-CoA <=> ADP + CoA (R00130, EC 2.7.1.24). Catalysed by phosphopantetheine adenylyltransferase / dephospho-CoA kinase: 124292231.

## Sphingosine biosynthesis (module M00099, complete in this genome)
1) Palmitoyl-CoA <=> 3-Dehydrosphinganine. Palmitoyl-CoA + L-Serine <=> 3-Dehydrosphinganine + CoA + CO2 (R01281, EC 2.3.1.50). Catalysed by serine palmitoyltransferase: 124272816, 124284458, 124284459.
2) 3-Dehydrosphinganine <=> Sphinganine. Sphinganine + NADP+ <=> 3-Dehydrosphinganine + NADPH + H+ (R02978, EC 1.1.1.102). Catalysed by 3-dehydrosphinganine reductase: 124262202.
3) Sphinganine <=> Dihydroceramide. Acyl-CoA + Sphinganine <=> CoA + Dihydroceramide (R06517, EC 2.3.1.291). Catalysed by sphingoid base N-palmitoyltransferase: 124273151, 124276679, 124276681.
4) Dihydroceramide <=> N-Acylsphingosine. Dihydroceramide + 2 Ferrocytochrome b5 + Oxygen + 2 H+ <=> N-Acylsphingosine + 2 Ferricytochrome b5 + 2 H2O (R06519, EC 1.14.19.17). Catalysed by sphingolipid 4-desaturase/C4-monooxygenase: 124258333, 124279420.
5) N-Acylsphingosine <=> Sphingosine. N-Acylsphingosine + H2O <=> Fatty acid + Sphingosine (R01494, EC 3.5.1.23). Catalysed by acid ceramidase: 124272697, 124272735; neutral ceramidase: 124277903.

## N-glycan precursor trimming (module M00073, complete in this genome)
1) (Glc)3 (GlcNAc)2 (Man)9 (Asn)1 <=> (Glc)2 (GlcNAc)2 (Man)9 (Asn)1. H2O + G00009 <=> beta-D-Glucose + G00171 (R05979, EC 3.2.1.106). Catalysed by mannosyl-oligosaccharide glucosidase: 124267359.
2) (Glc)2 (GlcNAc)2 (Man)9 (Asn)1 <=> (Glc)1 (GlcNAc)2 (Man)9 (Asn)1. H2O + G00171 <=> D-Glucose + G00010 (R05980, EC 3.2.1.207). Catalysed by mannosyl-oligosaccharide alpha-1,3-glucosidase: 124272916.
3) (Glc)1 (GlcNAc)2 (Man)9 (Asn)1 <=> (GlcNAc)2 (Man)9 (Asn)1. H2O + G00010 <=> D-Glucose + G00011 (R05981, EC 3.2.1.207). Catalysed by mannosyl-oligosaccharide alpha-1,3-glucosidase: 124272916.
4) (GlcNAc)2 (Man)9 (Asn)1 <=> (GlcNAc)2 (Man)8 (Asn)1. H2O + G00011 <=> D-Mannose + G10694 (R06722, EC 3.2.1.209). Catalysed by endoplasmic reticulum Man9GlcNAc2 1,2-alpha-mannosidase: 124275180.
5) (GlcNAc)2 (Man)8 (Asn)1 <=> (GlcNAc)2 (Man)5 (Asn)1. G10694 + 3 H2O <=> G00012 + 3 D-Mannose (R12479, EC 3.2.1.113). Catalysed by mannosyl-oligosaccharide alpha-1,2-mannosidase: 124263721.

## Keratan sulfate degradation (module M00079, complete in this genome)
1) Keratan sulfate <=> (Gal)2 (GlcNAc)2 (S)3. Reaction R07805. No gene is listed for this step.
2) (Gal)2 (GlcNAc)2 (S)3 <=> (Gal)2 (GlcNAc)2 (S)2. G01945 + H2O <=> G01977 + Sulfate (R07806, EC 3.1.6.4). Catalysed by N-acetylgalactosamine-6-sulfatase: 124266348.
3) (Gal)2 (GlcNAc)2 (S)2 <=> (Gal)1 (GlcNAc)2 (S)2. G01977 + H2O <=> G13073 + D-Galactose (R07807, EC 3.2.1.23). Catalysed by beta-galactosidase: 124273131, 124273148, 124278146.
4) (Gal)1 (GlcNAc)2 (S)2 <=> (Gal)1 (GlcNAc)2 (S)1. G13073 + H2O <=> G13074 + Sulfate (R07808, EC 3.1.6.14). Catalysed by N-acetylglucosamine-6-sulfatase: 124254025, 124254029, 124281890, 124281891.
5) (Gal)1 (GlcNAc)2 (S)1 <=> (Gal)1 (GlcNAc)1 (S)1. G13074 + H2O <=> G01391 + N-Acetyl-D-glucosamine (R07809, EC 3.2.1.52). Catalysed by hexosaminidase: 124252701, 124253196, 124255404, 124259963, 124267395, 124267697, 124268054, 124280272.
- Alternative to steps 4-5: (Gal)1 (GlcNAc)2 (S)2 <=> (Gal)1 (GlcNAc)1 (S)1. G13073 + H2O <=> G01391 + N-Acetyl-D-glucosamine 6-sulfate (R07810, EC 3.2.1.52). Catalysed by hexosaminidase: 124252701, 124253196, 124255404, 124259963, 124267395, 124267697, 124268054, 124280272.

## Molybdenum cofactor biosynthesis, GTP => molybdenum cofactor (module M00880, complete in this genome)
1) GTP <=> (8S)-3',8-Cyclo-7,8-dihydroguanosine 5'-triphosphate. GTP + S-Adenosyl-L-methionine + Reduced acceptor <=> (8S)-3',8-Cyclo-7,8-dihydroguanosine 5'-triphosphate + 5'-Deoxyadenosine + L-Methionine + Acceptor (R09394, EC 4.1.99.22). Catalysed by GTP 3',8-cyclase / cyclic pyranopterin monophosphate synthase: 124276118.
2) (8S)-3',8-Cyclo-7,8-dihydroguanosine 5'-triphosphate <=> Precursor Z. (8S)-3',8-Cyclo-7,8-dihydroguanosine 5'-triphosphate + H2O <=> Precursor Z + Diphosphate (R11372, EC 4.6.1.17). Catalysed by GTP 3',8-cyclase / cyclic pyranopterin monophosphate synthase: 124276118.
3) Precursor Z <=> Molybdopterin. Precursor Z + 2 Thiocarboxy-[sulfur-carrier protein] <=> Molybdopterin + 2 Sulfur-carrier protein (R09395, EC 2.8.1.12). Catalysed by molybdopterin synthase catalytic subunit: 124282389.
4) Molybdopterin <=> Adenylated molybdopterin. ATP + Molybdopterin <=> Diphosphate + Adenylated molybdopterin (R09726, EC 2.7.7.75). Catalysed by gephyrin: 124283662.
5) Adenylated molybdopterin <=> Molybdoenzyme molybdenum cofactor. Adenylated molybdopterin + Molybdate <=> Molybdoenzyme molybdenum cofactor + AMP + H2O (R09735, EC 2.10.1.1). Catalysed by gephyrin: 124283662.

## Guanine ribonucleotide degradation, GMP => Urate (module M00959, complete in this genome)
1) GMP <=> Guanosine. GMP + H2O <=> Guanosine + Orthophosphate (R01227, EC 3.1.3.5). Catalysed by 5'-nucleotidase: 124274363, 124283481, 124284075, 124290725; 5'-nucleotidase: 124254588, 124266166, 124282548, 124282565, 124283018, 124283041, 124283048, 124283141.
2) Guanosine <=> Guanine. Guanosine + Orthophosphate <=> Guanine + alpha-D-Ribose 1-phosphate (R02147, EC 2.4.2.1). Catalysed by purine-nucleoside phosphorylase: 124259353, 124279410; purine-nucleoside/S-methyl-5'-thioadenosine phosphorylase / adenosine deaminase: 124282293, 124282295.
3) Guanine <=> Xanthine. Guanine + H2O <=> Xanthine + Ammonia (R01676, EC 3.5.4.3). Catalysed by guanine deaminase: 124286060, 124286067.
4) Xanthine <=> Urate. Reaction R02103 (124268728, 124268729, 124268730, 124268731, 124268793, 124268795, 124268796, 124268798, 124280457, 124280458, 124283166, 124283210, 124283229, 124284107, 124290733, 124290734), as in step 7 of module M00958. Alternatively: Reaction R02107 (124268728, 124268729, 124268730, 124268731, 124268793, 124268795, 124268796, 124268798, 124280457, 124280458, 124283166, 124283210, 124283229, 124284107, 124290733, 124290734), as in step 7 of module M00958.

## Methionine degradation (module M00035, complete in this genome)
1) L-Methionine <=> S-Adenosyl-L-methionine. Reaction R00177 (124272725, 124286444, 124286458), as in step 1 of module M00034.
2) S-Adenosyl-L-methionine <=> S-Adenosyl-L-homocysteine. S-Adenosyl-L-methionine + DNA cytosine <=> S-Adenosyl-L-homocysteine + 5-Methylcytosine in DNA (R04858, EC 2.1.1.37). Catalysed by DNA (cytosine-5)-methyltransferase 1: 124285774; DNA (cytosine-5)-methyltransferase 3: 124262357.
3) S-Adenosyl-L-homocysteine <=> L-Homocysteine. S-Adenosyl-L-homocysteine + H2O <=> Adenosine + L-Homocysteine (R00192, EC 3.13.2.1). Catalysed by adenosylhomocysteinase: 124286002, 124288044.
4) L-Serine + L-Homocysteine <=> L-Cystathionine. L-Serine + L-Homocysteine <=> L-Cystathionine + H2O (R01290, EC 4.2.1.22). Catalysed by cystathionine beta-synthase: 124263558, 124263613.

## Adenine ribonucleotide biosynthesis, IMP => ADP,ATP (module M00049, complete in this genome)
1) IMP <=> N6-(1,2-Dicarboxyethyl)-AMP. GTP + IMP + L-Aspartate <=> GDP + Orthophosphate + N6-(1,2-Dicarboxyethyl)-AMP (R01135, EC 6.3.4.4). Catalysed by adenylosuccinate synthase: 124285954.
2) N6-(1,2-Dicarboxyethyl)-AMP <=> AMP. N6-(1,2-Dicarboxyethyl)-AMP <=> Fumarate + AMP (R01083, EC 4.3.2.2). Catalysed by adenylosuccinate lyase: 124286693.
3) AMP => ADP. ATP + AMP <=> 2 ADP (R00127, EC 2.7.4.3). Catalysed by adenylate kinase: 124267192, 124269870, 124285593; adenylate kinase: 124259725; adenylate/nucleoside-diphosphate kinase: 124287654. Alternatively: Nucleoside triphosphate + AMP <=> NDP + ADP (R00333, EC 2.7.4.10). Catalysed by nucleoside-triphosphate--adenylate kinase: 124284665.
4) ADP <=> ATP. ATP + NDP <=> ADP + Nucleoside triphosphate (R00331, EC 2.7.4.6). Catalysed by nucleoside-diphosphate kinase: 124253464, 124270810, 124284023; adenylate/nucleoside-diphosphate kinase: 124287654.

## Inositol phosphate metabolism, PI=> PIP2 => Ins(1,4,5)P3 => Ins(1,3,4,5)P4 (module M00130, complete in this genome)
1) 1-Phosphatidyl-D-myo-inositol <=> 1-Phosphatidyl-1D-myo-inositol 4-phosphate. ATP + 1-Phosphatidyl-D-myo-inositol <=> ADP + 1-Phosphatidyl-1D-myo-inositol 4-phosphate (R03361, EC 2.7.1.67). Catalysed by phosphatidylinositol 4-kinase A: 124267082; phosphatidylinositol 4-kinase type 2: 124258268; phosphatidylinositol 4-kinase B: 124291285.
2) 1-Phosphatidyl-1D-myo-inositol 4-phosphate <=> 1-Phosphatidyl-D-myo-inositol 4,5-bisphosphate. ATP + 1-Phosphatidyl-1D-myo-inositol 4-phosphate <=> ADP + 1-Phosphatidyl-D-myo-inositol 4,5-bisphosphate (R03469, EC 2.7.1.68). Catalysed by 1-phosphatidylinositol-4-phosphate 5-kinase: 124283883; phosphatidylinositol-4-phosphate 5-kinase-like protein 1: 124278855.
3) 1-Phosphatidyl-D-myo-inositol 4,5-bisphosphate <=> D-myo-Inositol 1,4,5-trisphosphate. 1-Phosphatidyl-D-myo-inositol 4,5-bisphosphate + H2O <=> D-myo-Inositol 1,4,5-trisphosphate + 1,2-Diacyl-sn-glycerol (R03435, EC 3.1.4.11). Catalysed by phosphatidylinositol phospholipase C, gamma-1: 124256072, 124256074; phosphatidylinositol phospholipase C, delta: 124283970; phosphatidylinositol phospholipase C, beta: 124260840, 124283735; phosphatidylinositol phospholipase C, epsilon: 124255389, 124256118.
4) D-myo-Inositol 1,4,5-trisphosphate <=> 1D-myo-Inositol 1,3,4,5-tetrakisphosphate. ATP + D-myo-Inositol 1,4,5-trisphosphate <=> ADP + 1D-myo-Inositol 1,3,4,5-tetrakisphosphate (R03433, EC 2.7.1.127). Catalysed by 1D-myo-inositol-triphosphate 3-kinase: 124255256, 124282894.

## Glycosaminoglycan biosynthesis, linkage tetrasaccharide (module M00057, complete in this genome)
1) [Protein]-L-serine <=> (Xyl)1 (Ser)1. UDP-D-xylose + [Protein]-L-serine <=> UDP + G00154 (R05925, EC 2.4.2.26). Catalysed by protein xylosyltransferase: 124269294, 124270654.
2) (Xyl)1 (Ser)1 <=> (Gal)1 (Xyl)1 (Ser)1. UDP-D-galactose + G00154 <=> UDP + G00155 (R05926, EC 2.4.1.133). Catalysed by xylosylprotein 4-beta-galactosyltransferase: 124264556.
3) (Gal)1 (Xyl)1 (Ser)1 <=> (Gal)2 (Xyl)1 (Ser)1. UDP-D-galactose + G00155 <=> UDP + G00156 (R05927, EC 2.4.1.134). Catalysed by galactosylxylosylprotein 3-beta-galactosyltransferase: 124265859.
4) (Gal)2 (Xyl)1 (Ser)1 <=> (Gal)2 (GlcA)1 (Xyl)1 (Ser)1. UDP-D-glucuronate + G00156 <=> UDP + G00157 (R05928, EC 2.4.1.135). Catalysed by galactosylgalactosylxylosylprotein 3-beta-glucuronosyltransferase 3: 124255322, 124279993, 124280050.

## Histidine degradation, histidine => N-formiminoglutamate => glutamate (module M00045, complete in this genome)
1) L-Histidine <=> Urocanate. L-Histidine <=> Urocanate + Ammonia (R01168, EC 4.3.1.3). Catalysed by histidine ammonia-lyase: 124253274.
2) Urocanate <=> 4-Imidazolone-5-propanoate. 4-Imidazolone-5-propanoate <=> Urocanate + H2O (R02914, EC 4.2.1.49). Catalysed by urocanate hydratase: 124253247.
3) 4-Imidazolone-5-propanoate <=> N-Formimino-L-glutamate. 4-Imidazolone-5-propanoate + H2O <=> N-Formimino-L-glutamate (R02288, EC 3.5.2.7). Catalysed by imidazolonepropionase: 124253275.
4) N-Formimino-L-glutamate <=> N-Formyl-L-glutamate. Reaction R02286. No gene is listed for this step.
5) N-Formyl-L-glutamate <=> L-Glutamate. Reaction R00525. No gene is listed for this step.
- Alternative to steps 4-5: N-Formimino-L-glutamate <=> L-Glutamate. 5-Formiminotetrahydrofolate + L-Glutamate <=> Tetrahydrofolate + N-Formimino-L-glutamate (R02287, EC 2.1.2.5). Catalysed by glutamate formiminotransferase / formiminotetrahydrofolate cyclodeaminase: 124287997.

## Glycine cleavage system (module M00621, complete in this genome)
1) Glycine + Lipoylprotein <=> [Protein]-S8-aminomethyldihydrolipoyllysine + CO2 (R03425, EC 1.4.4.2). Catalysed by glycine cleavage system P protein (glycine dehydrogenase): 124260092.
2) [Protein]-S8-aminomethyldihydrolipoyllysine + Tetrahydrofolate <=> Dihydrolipoylprotein + 5,10-Methylenetetrahydrofolate + Ammonia (R04125, EC 2.1.2.10). Catalysed by glycine cleavage system T protein (aminomethyltransferase): 124274708.
3) Dihydrolipoylprotein <=> Lipoylprotein. Dihydrolipoylprotein + NAD+ <=> Lipoylprotein + NADH + H+ (R03815, EC 1.8.1.4). Catalysed by dihydrolipoyl dehydrogenase: 124254673.
4) From the substrate of step 2: Glycine + Tetrahydrofolate <=> Ammonia + 5,10-Methylenetetrahydrofolate. Glycine + Tetrahydrofolate + NAD+ <=> 5,10-Methylenetetrahydrofolate + Ammonia + CO2 + NADH + H+ (R01221, EC 1.4.1.27). Catalysed by glycine cleavage system P protein (glycine dehydrogenase): 124260092; dihydrolipoyl dehydrogenase: 124254673; glycine cleavage system T protein (aminomethyltransferase): 124274708; glycine cleavage system H protein: 124254232.

## Galactose degradation, Leloir pathway, galactose => alpha-D-glucose-1P (module M00632, complete in this genome)
1) D-Galactose <=> alpha-D-Galactose (R10619, EC 5.1.3.3). Catalysed by aldose 1-epimerase: 124273680, 124273714, 124273715, 124273719, 124279307, 124279353, 124279358.
2) alpha-D-Galactose <=> alpha-D-Galactose 1-phosphate. ATP + alpha-D-Galactose <=> ADP + alpha-D-Galactose 1-phosphate (R01092, EC 2.7.1.6). Catalysed by galactokinase: 124273353.
3) alpha-D-Galactose 1-phosphate + UDP-glucose <=> UDP-alpha-D-galactose + D-Glucose 1-phosphate. UDP-glucose + alpha-D-Galactose 1-phosphate <=> D-Glucose 1-phosphate + UDP-alpha-D-galactose (R00955, EC 2.7.7.12). Catalysed by UDPglucose--hexose-1-phosphate uridylyltransferase: 124253384.
4) UDP-alpha-D-galactose <=> UDP-glucose. UDP-glucose <=> UDP-alpha-D-galactose (R00291, EC 5.1.3.2). Catalysed by UDP-glucose 4-epimerase: 124254931, 124254933, 124254937.

## Sulfoglycolipids biosynthesis, ceramide/1-alkyl-2-acylglycerol => sulfatide/seminolipid (module M00067, complete in this genome)
1) N-Acylsphingosine <=> Galactosylceramide. UDP-alpha-D-galactose + N-Acylsphingosine <=> UDP + Galactosylceramide (R01500, EC 2.4.1.47). Catalysed by ceramide galactosyltransferase: 124272888.
2) Galactosylceramide <=> Sulfatide. 3'-Phosphoadenylyl sulfate + Galactosylceramide <=> Adenosine 3',5'-bisphosphate + Sulfatide (R04017, EC 2.8.2.11). Catalysed by galactosylceramide sulfotransferase: 124261145, 124264250, 124267072, 124270340, 124274324, 124276504, 124276505, 124276506, 124277391, 124279613, 124290370.
3) New starting compound: 1-Alkyl-2-acylglycerol <=> Galactosyl-1-alkyl-2-acylglycerol. 1-Alkyl-2-acylglycerol + UDP-alpha-D-galactose <=> Galactosyl-1-alkyl-2-acylglycerol + UDP (R10804, EC 2.4.1.47). Catalysed by ceramide galactosyltransferase: 124272888.
4) Galactosyl-1-alkyl-2-acylglycerol <=> Seminolipid. 3'-Phosphoadenylyl sulfate + Galactosyl-1-alkyl-2-acylglycerol <=> Adenosine 3',5'-bisphosphate + Seminolipid (R10805, EC 2.8.2.11). Catalysed by galactosylceramide sulfotransferase: 124261145, 124264250, 124267072, 124270340, 124274324, 124276504, 124276505, 124276506, 124277391, 124279613, 124290370.

## Dermatan sulfate degradation (module M00076, complete in this genome)
1) Dermatan sulfate <=> (GalNAc)2 (GlcA)1 (LIdoA)1 (S)3. Reaction R07820. No gene is listed for this step.
2) (GalNAc)2 (GlcA)1 (LIdoA)1 (S)3 <=> (GalNAc)2 (GlcA)1 (LIdoA)1 (S)2. G13041 + H2O <=> G13042 + Sulfate (R07821, EC 3.1.6.13). Catalysed by iduronate 2-sulfatase: 124253119, 124262409, 124265030, 124269853, 124269854, 124269855, 124270479, 124270480, 124270816, 124272583, 124274728, 124286941, 124286945, 124287446, 124287447, 124287449, 124287451, 124287452, 124287453, 124287454, 124287455, 124287457, 124287483, 124287488, 124287489, 124290992, 124292414, 124292415, 124292417, 124292418.
3) (GalNAc)2 (GlcA)1 (LIdoA)1 (S)2 <=> (GalNAc)2 (GlcA)1 (S)2. G13042 + H2O <=> G12336 + L-Iduronic acid (R07822, EC 3.2.1.76). Catalysed by L-iduronidase: 124259609, 124262708, 124262709.
4) (GalNAc)2 (GlcA)1 (S)2 <=> (GalNAc)2 (GlcA)1 (S)1. G12336 + H2O <=> G13043 + Sulfate (R07823, EC 3.1.6.12). Catalysed by arylsulfatase B: 124255519, 124255520, 124255872, 124255876, 124255877, 124255884, 124256247, 124257483, 124257504, 124257505, 124257506, 124264005, 124264016, 124264027, 124264039, 124264055, 124265677, 124265694, 124266337, 124266346, 124266355, 124269168, 124270485, 124270864, 124270866, 124270868, 124270869, 124270870, 124270872, 124270873, 124271678, 124275215, 124275219, 124275246, 124275249, 124275250, 124275252, 124275253, 124275254, 124275313, 124275314, 124275315, 124275319, 124275324, 124275325, 124275326, 124275731, 124277670, 124282275, 124283334, 124283335, 124283336, 124283338, 124283341, 124283342, 124285715, 124286414, 124287590, 124287599, 124287613, 124287628, 124287866, 124287867, 124287873, 124287875, 124287878, 124291481.
5) (GalNAc)2 (GlcA)1 (S)1 <=> DWA-2. G13043 + H2O <=> DWA-2 + N-Acetylgalactosamine (R07824, EC 3.2.1.35). Catalysed by hyaluronoglucosaminidase: 124256273, 124256289.

## Fatty acid biosynthesis, initiation (module M00082, complete in this genome)
1) Acetyl-CoA <=> Malonyl-CoA. ATP + Acetyl-CoA + HCO3- <=> ADP + Orthophosphate + Malonyl-CoA (R00742, EC 6.4.1.2). Catalysed by acetyl-CoA carboxylase / biotin carboxylase 1: 124277824.
2) Malonyl-CoA <=> Malonyl-[acyl-carrier protein]. Malonyl-CoA + Acyl-carrier protein <=> CoA + Malonyl-[acyl-carrier protein] (R01626, EC 2.3.1.39, 2.3.1.85). Catalysed by [acyl-carrier-protein] S-malonyltransferase: 124288785; fatty acid synthase, animal type: 124276718, 124282414.
